One subsystem of AGORA2 Staphylococcus aureus subsp aureus 21342, a genome-scale metabolic model of Staphylococcus aureus subsp aureus 21342, version 2.01: 4 reactions and 4 genes.

1. 5-aminosalicylic acid acetylation
   5-Aminosalicylic Acid (Mesalamine) [extracellular space] + Acetyl-CoA [cytosol] → N-Acetyl-5-Aminosalicylic Acid [extracellular space] + CoA [cytosol]
   Genes: 904772.3.1424_49.peg

2. Glycerone Phosphate Phosphohydrolase (Fostamatinib)
   O2 [extracellular space] + R788 (Fostamatinib) [extracellular space] → CO2 [extracellular space] + H+ [cytosol] + phosphate [cytosol] + R406 [extracellular space]
   Genes: 904772.3.1354.peg or 904772.3.1355.peg

3. Cytidine Deaminase (Gemcitabine)
   Gemcitabine + H2O + H+ → 2,2-Difluorodeoxyuridine + Ammonium  (cytosol)
   Genes: 904772.3.1946.peg

4. 5-aminosalicylic acid acetylation
   Acetyl-CoA [cytosol] + Isoniazid [extracellular space] ⇌ N-Acetylisoniazid [extracellular space] + CoA [cytosol]
   Genes: 904772.3.1424_49.peg

Subsystem: Drug metabolism